562.0 (lanl/friendlyNets): Arginine and proline metabolism
Organism: Escherichia coli
28 reactions and 26 genes.
The model file names no subsystems; reactions are grouped by the subsystem or pathway that their identifiers have in BiGG, VMH, KEGG or MetaCyc, so a group may be only a fragment of its pathway.

reaction | equation | compartment | EC | gene rule | PMID
rxn02090_c0: Creatinine iminohydrolase | Creatinine + H2O + H+ ⇌ N-Methylhydantoin + NH3 | cytosol | 3.5.4.1, 3.5.4.21 | MCZ6948393.1 | -
rxn09188_c0: Proline dehydrogenase | FAD + L-Proline ⇌ 1-Pyrroline-5-carboxylate + FADH2 | cytosol | 1.5.99.8 | MCZ6949074.1 | -
rxn00931_c0: L-Proline:NADP+ 5-oxidoreductase | NADP + L-Proline ⇌ NADPH + 2 H+ + 1-Pyrroline-5-carboxylate | cytosol | 1.5.1.2 | MCZ6948439.1 | -
rxn00929_c0: L-Proline:NAD+ 5-oxidoreductase | NAD + L-Proline ⇌ NADH + 2 H+ + 1-Pyrroline-5-carboxylate | cytosol | 1.5.1.2 | MCZ6948439.1 | -
rxn01637_c0: N2-Acetyl-L-ornithine:2-oxoglutarate aminotransferase | N-Acetylornithine + 2-Oxoglutarate ⇌ 2-Acetamido-5-oxopentanoate + L-Glutamate | cytosol | 2.6.1.11 | MCZ6946962.1 | -
rxn02944_c0: N2-succinyl-L-ornithine:2-oxoglutarate 5-aminotransferase | N2-Succinyl-L-ornithine + 2-Oxoglutarate ⇌ N-Succinyl-L-glutamate 5-semialdehyde + L-Glutamate | cytosol | 2.6.1.13, 2.6.1.81 | MCZ6945358.1 | -
rxn00179_c0: ATP:L-glutamate 5-phosphotransferase | ATP + L-Glutamate → L-Glutamyl 5-phosphate + ADP | cytosol | 2.7.2.11 | MCZ6948292.1 | -
rxn02373_c0: L-glutamate-5-semialdehyde:NADP+ 5-oxidoreductase (phosphorylating) | NADPH + H+ + L-Glutamyl 5-phosphate → L-Glutamate5-semialdehyde + NADP + Phosphate | cytosol | 1.2.1.41 | MCZ6948293.1 | -
rxn00183_c0: L-Glutamate 5-semialdehyde:NAD+ oxidoreductase | H2O + NAD + L-Glutamate5-semialdehyde → NADH + L-Glutamate + 2 H+ | cytosol | 1.2.1.88, 1.5.1.12 | MCZ6949074.1 | -
rxn00192_c0: Acetyl-CoA:L-glutamate N-acetyltransferase | Acetyl-CoA + L-Glutamate → N-Acetyl-L-glutamate + CoA + H+ | cytosol | 2.3.1.1 | MCZ6946409.1 | -
rxn01917_c0: ATP:N-acetyl-L-glutamate 5-phosphotransferase | ATP + N-Acetyl-L-glutamate ⇌ n-acetylglutamyl-phosphate + ADP | cytosol | 2.7.2.8 | MCZ6947613.1 | -
rxn02465_c0: N-acetyl-L-glutamate-5-semialdehyde:NADP+ 5-oxidoreductase (phosphrylating) | NADPH + H+ + n-acetylglutamyl-phosphate → NADP + Phosphate + 2-Acetamido-5-oxopentanoate | cytosol | 1.2.1.38 | MCZ6947612.1 | -
rxn00856_c0: putrescine:2-oxoglutarate aminotransferase | 2-Oxoglutarate + Putrescine ⇌ 4-Aminobutanal + L-Glutamate | cytosol | 2.6.1.29, 2.6.1.82 | MCZ6946699.1 | -
rxn05123_c0: glutamate putrescine ligase | ATP + L-Glutamate + Putrescine → gamma-L-Glutamylputrescine + ADP + Phosphate + H+ | cytosol | 6.3.1.11 | MCZ6949342.1 | -
rxn00291_c0: N-succinyl-L-glutamate amidohydrolase | H2O + N-Succinyl-L-glutamate ⇌ L-Glutamate + Succinate | cytosol | 3.5.1.96 | MCZ6945354.1 | -
rxn01851_c0: 4-aminobutanal:NAD+ 1-oxidoreductase | H2O + NAD + 4-Aminobutanal → NADH + 2 H+ + GABA | cytosol | 1.2.1.-, 1.2.1.19, 1.2.1.3 | MCZ6949432.1 | -
rxn02374_c0: L-glutamate 5-semialdehyde dehydratase (spontaneous) | L-Glutamate5-semialdehyde → H2O + H+ + 1-Pyrroline-5-carboxylate | cytosol | - | - | -
rxn03422_c0: N-succinyl-L-glutamate 5-semialdehyde:NAD+ oxidoreductase | H2O + NAD + N-Succinyl-L-glutamate 5-semialdehyde → N-Succinyl-L-glutamate + NADH + 2 H+ | cytosol | 1.2.1.-, 1.2.1.71 | MCZ6945356.1 | -
rxn02275_c0: 4-Guanidinobutanamide amidohydrolase | 4-Guanidinobutanamide + H2O → 4-Guanidinobutanoate + NH3 | cytosol | 3.5.1.4 | MCZ6948220.1 | -
rxn00405_c0: L-arginine carboxy-lyase (agmatine-forming) | L-Arginine + H+ → Agmatine + CO2 | cytosol | 4.1.1.19 | MCZ6946558.1 or MCZ6947754.1 | -
rxn00858_c0: Agmatine amidinohydrolase | H2O + Agmatine → Urea + Putrescine | cytosol | 3.5.3.11 | MCZ6946556.1 | -
rxn00601_c0: succinyl-CoA:L-arginine N2-succinyltransferase | L-Arginine + Succinyl-CoA → N2-Succinyl-L-arginine + CoA + H+ | cytosol | 2.3.1.109 | MCZ6945357.1 | -
rxn02927_c0: N2-succinyl-L-arginine iminohydrolase (decarboxylating) | 2 H2O + 2 H+ + N2-Succinyl-L-arginine → CO2 + 2 NH3 + N2-Succinyl-L-ornithine | cytosol | 2.6.1.69, 3.5.3.23 | MCZ6945355.1 | -
rxn00469_c0: N2-Acetyl-L-ornithine amidohydrolase | H2O + N-Acetylornithine ⇌ Acetate + Ornithine | cytosol | 3.5.1.14, 3.5.1.16 | MCZ6947611.1 | -
rxn15972_c0: N-acetyl-L-citrulline amidohydrolase | N-Acetyl-L-citrulline + H2O ⇌ Acetate + Citrulline | cytosol | 3.5.1.16 | MCZ6947611.1 | -
rxn00470_c0: L-ornithine carboxy-lyase (putrescine-forming) | Ornithine + H+ → Putrescine + CO2 | cytosol | 4.1.1.17 | MCZ6946581.1 | -
rxn01019_c0: Carbamoyl-phosphate:L-ornithine carbamoyltransferase | Ornithine + Carbamoylphosphate → Phosphate + H+ + Citrulline | cytosol | 2.1.3.3 | MCZ6947887.1 | -
rxn00002_c0: Urea-1-carboxylate amidohydrolase | Allophanate + H2O + 3 H+ → 2 CO2 + 2 NH3 | cytosol | 3.5.1.54 | MCZ6948730.1 and MCZ6948731.1 | -

Genes: MCZ6945358.1, MCZ6948292.1, MCZ6946409.1, MCZ6948393.1, MCZ6946581.1, MCZ6949074.1, MCZ6946962.1, MCZ6948220.1, MCZ6946699.1, MCZ6946558.1, MCZ6947754.1, MCZ6945357.1, MCZ6947613.1, MCZ6948439.1, MCZ6945356.1, MCZ6947611.1, MCZ6946556.1, MCZ6949342.1, MCZ6945354.1, MCZ6949432.1, MCZ6945355.1, MCZ6948293.1, MCZ6947612.1, MCZ6948730.1, MCZ6948731.1, MCZ6947887.1